Peptidoglycan biosynthesis in Cellvibrio japonicus Ueda107
Subsystem of KBase model GCF_000019225.1, a genome-scale metabolic model of Cellvibrio japonicus Ueda107. It holds 7 reactions and 4 genes.
The model file names no subsystems; reactions are grouped by the subsystem or pathway that their identifiers have in BiGG, VMH, KEGG or MetaCyc, so a group may be only a fragment of its pathway.

1. Undecaprenyl-diphosphate phosphohydrolase (rxn03901_c0), EC 3.6.1.27
   H2O + Bactoprenyl diphosphate => Phosphate + 2 H+ + Undecaprenylphosphate  (cytosol)
   Genes: CJA_RS01955
   KEGG R05627

2. UDPMurAc(oyl-L-Ala-D-gamma-Glu-L-Lys-D-Ala-D-Ala):undecaprenyl-phosphate phospho-N-acetylmuramoyl-pentapeptide-transferase (rxn03903_c0), EC 2.7.8.13
   Undecaprenylphosphate + UDPMurAc(oyl-L-Ala-D-gamma-Glu-L-Lys-D-Ala-D-Ala) <=> UMP + MurAc(oyl-L-Ala-D-gamma-Glu-L-Lys-D-Ala-D-Ala)-diphospho- undecaprenol  (cytosol)
   Genes: CJA_RS14095
   KEGG R05629

3. UDP-N-acetylmuramoyl-L-alanyl-gamma-D-glutamyl-meso-2,6-diaminopimeloyl-D-alanyl-D-alanine:undecaprenyl-phosphate phospho-N-acetylmuramoyl-pentapeptide-transferase (rxn03904_c0), EC 2.7.8.13
   Undecaprenylphosphate + UDP-N-acetylmuramoyl-L-alanyl-D-glutamyl-6-carboxy-L-lysyl-D-alanyl- D-alanine <=> UMP + Undecaprenyl-diphospho-N-acetylmuramoyl-L-alanyl-D-glutamyl-meso-2-6-diaminopimeloyl-D-alanyl-D-alanine  (cytosol)
   Genes: CJA_RS14095
   KEGG R05630

4. UDP-N-acetyl-D-glucosamine:undecaprenyl-diphospho-N-acetylmuramoyl-L-alanyl-gamma-D-glutamyl-meso-2,6-diaminopimeloyl-D-alanyl-D-alanine 4-beta-N-acetylglucosaminlytransferase (rxn03408_c0), EC 2.4.1.227
   UDP-N-acetylglucosamine + Undecaprenyl-diphospho-N-acetylmuramoyl-L-alanyl-D-glutamyl-meso-2-6-diaminopimeloyl-D-alanyl-D-alanine <=> UDP + Undecaprenyl-diphospho-N-acetylmuramoyl--N-acetylglucosamine-L-ala-D-glu-meso-2-6-diaminopimeloyl-D-ala-D-ala  (cytosol)
   Genes: CJA_RS14080
   KEGG R05032

5. Undecaprenyl-diphospho-N-acetylmuramoyl-(N-acetylglucosamine)- (rxn03409_c0), EC 6.3.1.2
   ATP + NH3 + Undecaprenyl-diphospho-N-acetylmuramoyl--N-acetylglucosamine-L-ala-D-glu-meso-2-6-diaminopimeloyl-D-ala-D-ala => ADP + Phosphate + H+ + Undecaprenyl-diphospho-N-acetylmuramoyl-(N-acetylglucosamine)-L-alanyl-D-glutaminyl-meso-2,6-diaminopimeloyl-D-alanyl-D-alanine  (cytosol)
   Genes: CJA_RS17035

6. UDP-N-acetyl-D-glucosamine:N-acetyl-alpha-D-muramyl(oyl-L-Ala-gamma-D-Glu-L-Lys-D-Ala-D-Ala)-diphosphoundecaprenol 4-beta-N-acetylglucosaminlytransferase (rxn03933_c0), EC 2.4.1.227
   UDP-N-acetylglucosamine + MurAc(oyl-L-Ala-D-gamma-Glu-L-Lys-D-Ala-D-Ala)-diphospho- undecaprenol <=> UDP + Undecaprenyl-diphospho-N-acetylmuramoyl-(N-acetylglucosamine)-L-alanyl-gamma-D-glutamyl-L-lysyl-D-alanyl-D-alanine  (cytosol)
   Genes: CJA_RS14080
   KEGG R05662

7. Undecaprenyl-diphospho-N-acetylmuramoyl-(N-acetylglucosamine)-L-alanyl-gamma-D-glutamyl-L-lysyl-D-alanyl-D-alanine:ammonia ligase (ADP-forming) (rxn03407_c0), EC 6.3.5.-
   ATP + NH3 + Undecaprenyl-diphospho-N-acetylmuramoyl-(N-acetylglucosamine)-L-alanyl-gamma-D-glutamyl-L-lysyl-D-alanyl-D-alanine => ADP + Phosphate + H+ + Undecaprenyl-diphospho-N-acetylmuramoyl-(N-acetylglucosamine)-L-alanyl-D-isoglutaminyl-L-lysyl-D-alanyl-D-alanine  (cytosol)
   Genes: CJA_RS17035
   KEGG R05030

Genes: CJA_RS14080, CJA_RS14095, CJA_RS17035, CJA_RS01955